PRPP Biosynthesis (SMP0448990, PW465996)

Organism: Escherichia coli IAI1
Category: Metabolite Pathway / Metabolic
Propagated by homology from SMP0000926

Summary
The biosynthesis of phosphoribosyl pyrophosphate begins as a product of the pentose phosphate and D-ribose 5-phosphate interaction. When catalyzed with a phosphopentomutase, the product is a ribose 1-phosphate. Ribose 1-phosphate can interact spontaneously with ATP resulting in a release of hydrogen ion, ADP and a ribose 1,5-biphosphate. Ribose 1,5-biphosphate is then phosphorylated through a ribose 1,5-bisphosphokinase resulting in the release of ADP and phosphoribosyl pyrophosphate. Phosphoribosyl pyrophosphate will then participate in the purine nucleotides de novo biosynthesis pathway. Alternatively pentose phosphate and D-ribose 5-phosphate's interaction can be phosphorylated through an ATP driven ribose-phosphate diphosphokinase resulting in a release of a hydrogen ion, an AMP and a phosphoribosyl pyrophosphate which will again participate in the purine nucleotides de novo biosynthesis pathway.

References
PMID 3009477, PMID 2542328, PMID 8905232, PMID 7610040, PMID 9278503, PMID 16738553, PMID 12700258, PMID 2155230, PMID 1840580